D-Alanine metabolism in Listeria monocytogenes 07PF0776
Subsystem of 1126011.4 (emmamglass/PATHGENN), a genome-scale metabolic model of Listeria monocytogenes 07PF0776. It holds 4 reactions and 7 genes.
The model file names no subsystems; reactions are grouped by the subsystem or pathway that their identifiers have in BiGG, VMH, KEGG or MetaCyc, so a group may be only a fragment of its pathway.
The model names genes by KEGG entries, such as rrs:RoseRS_2559. These are probably homologs, not this organism's own genes.

reaction | equation | compartment | EC | gene rule | PMID
rxn38030_c: ALAR | L-Alanine ⇌ D-Alanine | cytosol | 5.1.1.1 | rrs:RoseRS_2559 or lmc:Lm4b_00904 | -
rxn38070_c: ALAALAr | 2 D-Alanine + ATP → Ala-Ala + ADP + Phosphate + H+ | cytosol | 6.3.2.4 | lmf:LMOf2365_0872 or emt:CPZ25_010890 | -
rxn27774_c: D-Alanine Aminotransferase | 2-Oxoglutarate + D-Alanine ⇌ Pyruvate + D-Glutamate | cytosol | 2.6.1.21 | lmf:LMOf2365_1641 | -
rxn06227_c: D-Alanine:poly(ribitol phosphate) ligase (AMP-forming) | (Ribitol phosphate)n + ATP + D-Alanine ⇌ O-D-Alanyl-poly(ribitol phosphate) + PPi + AMP + H+ | cytosol | 6.1.1.13 | lmo:lmo0972 or lmc:Lm4b_00994 | -